Cardiolipin Biosynthesis CL(16:1(9Z)/18:1(9Z)/22:5(4Z,7Z,10Z,13Z,16Z)/18:1(11Z)) (SMP0027721, PW028598)

Organism: Homo sapiens
Category: Metabolic

Summary:
Cardiolipin (CL) is an important component of the inner mitochondrial membrane where it constitutes about 20% of the total lipid composition. It is essential for the optimal function of numerous enzymes that are involved in mitochondrial energy metabolism. (Wikipedia) Cardiolipin biosynthesis occurs mainly in the mitochondria, but there also exists an alternative synthesis route for CDP-diacylglycerol that takes place in the endoplasmic reticulum. This second route may supplement this pathway. All membrane-localized enzymes are coloured dark green in the image. First, dihydroxyacetone phosphate (or glycerone phosphate) from glycolysis is used by the cytosolic enzyme glycerol-3-phosphate dehydrogenase [NAD(+)] to synthesize sn-glycerol 3-phosphate. Second, the mitochondrial outer membrane enzyme glycerol-3-phosphate acyltransferase esterifies an acyl-group to the sn-1 position of sn-glycerol 3-phosphate to form 1-acyl-sn-glycerol 3-phosphate (lysophosphatidic acid or LPA). Third, the enzyme 1-acyl-sn-glycerol-3-phosphate acyltransferase converts LPA into phosphatidic acid (PA or 1,2-diacyl-sn-glycerol 3-phosphate) by esterifying an acyl-group to the sn-2 position of the glycerol backbone. PA is then transferred to the inner mitochondrial membrane to continue cardiolipin synthesis. Fourth, magnesium-dependent phosphatidate cytidylyltransferase catalyzes the conversion of PA into CDP-diacylglycerol. Fifth, CDP-diacylglycerol--glycerol-3-phosphate 3-phosphatidyltransferase synthesizes phosphatidylglycerophosphate (PGP). Sixth, phosphatidylglycerophosphatase and protein-tyrosine phosphatase dephosphorylates PGP to form phosphatidylglycerol (PG). Last, cardiolipin synthase catalyzes the synthesis of cardiolipin by transferring a phosphatidyl group from a second CDP-diacylglycerol to PG. It requires a divalent metal cation cofactor.

Steps:
1. NADH + Dihydroxyacetone phosphate + Hydrogen Ion => NAD + Glycerol 3-phosphate; catalyst: Glycerol-3-phosphate dehydrogenase [NAD(+)], cytoplasmic (GPD1)
2. Palmitoleyl-CoA + Glycerol 3-phosphate => Coenzyme A + LPA(16:1(9Z)/0:0); catalyst: Glycerol-3-phosphate acyltransferase 1, mitochondrial (GPAM)
3. LPA(16:1(9Z)/0:0) + Oleoyl-CoA => PA(16:1(9Z)/18:1(9Z)) + Coenzyme A; catalyst: 1-acyl-sn-glycerol-3-phosphate acyltransferase epsilon (AGPAT5)
4. PA(16:1(9Z)/18:1(9Z)) + Cytidine triphosphate => Pyrophosphate + CDP-DG(16:1(9Z)/18:1(9Z)); catalyst: Phosphatidate cytidylyltransferase 2 (CDS2); EC 2.7.7.41
5. Glycerol 3-phosphate + CDP-DG(16:1(9Z)/18:1(9Z)) => Cytidine monophosphate + PGP(16:1(9Z)/18:1(9Z)); catalyst: CDP-diacylglycerol--glycerol-3-phosphate 3-phosphatidyltransferase, mitochondrial (PGS1); EC 2.7.8.5
6. Water + PGP(16:1(9Z)/18:1(9Z)) => PG(16:1(9Z)/18:1(9Z)) + Phosphate; catalyst: Phosphatidylglycerophosphatase and protein-tyrosine phosphatase 1 (PTPMT1)
7. CDP-DG(22:5(4Z,7Z,10Z,13Z,16Z)/18:1(11Z)) + PG(16:1(9Z)/18:1(9Z)) => Cytidine monophosphate + CL(16:1(9Z)/18:1(9Z)/22:5(4Z,7Z,10Z,13Z,16Z)/18:1(11Z)); catalyst: Cardiolipin synthase (CRLS1)

Linked pathways:
Glycolysis via Dihydroxyacetone phosphate

Proteins:
Phosphatidate cytidylyltransferase 2 (CDS2, O95674); Cardiolipin synthase (CRLS1, Q9UJA2); CDP-diacylglycerol--glycerol-3-phosphate 3-phosphatidyltransferase, mitochondrial (PGS1, Q32NB8); Glycerol-3-phosphate acyltransferase 1, mitochondrial (GPAM, Q9HCL2); Glycerol-3-phosphate dehydrogenase [NAD(+)], cytoplasmic (GPD1, P21695); Phosphatidylglycerophosphatase and protein-tyrosine phosphatase 1 (PTPMT1, Q8WUK0); 1-acyl-sn-glycerol-3-phosphate acyltransferase epsilon (AGPAT5, Q9NUQ2)

Metabolites:
CDP-DG(16:1(9Z)/18:1(9Z)); CDP-DG(22:5(4Z,7Z,10Z,13Z,16Z)/18:1(11Z)); CL(16:1(9Z)/18:1(9Z)/22:5(4Z,7Z,10Z,13Z,16Z)/18:1(11Z)); Coenzyme A; Cytidine monophosphate; Cytidine triphosphate; Dihydroxyacetone phosphate; Glycerol 3-phosphate; Hydrogen Ion; LPA(16:1(9Z)/0:0); NAD; NADH; Oleoyl-CoA; PA(16:1(9Z)/18:1(9Z)); PG(16:1(9Z)/18:1(9Z)); PGP(16:1(9Z)/18:1(9Z)); Palmitoleyl-CoA; Phosphate; Pyrophosphate; Water

References:
PMID 16678169, PMID 21173190, PMID 22409430, PMID 18238778, PMID 16460752, PMID 24549054, PMID 7772607, PMID 14702039, PMID 17974005